Threonine and Lysine Metabolism in an organism or community that the file does not name
Subsystem of SRR9220310.asm1 (Gibbons-Lab/2021_microbiome_course_data), a genome-scale metabolic model of an organism or community that the file does not name. It holds 15 reactions and 19 genes.
The model file names no subsystems; reactions are grouped by the subsystem or pathway that their identifiers have in BiGG, VMH, KEGG or MetaCyc, so a group may be only a fragment of its pathway.

1. Aspartate kinase (ASPK), EC 2.7.2.4
   L-Aspartate + ATP <-> 4-Phospho-L-aspartate + ADP  (cytosol)
   Genes: k141_54_20

2. Aspartate-semialdehyde dehydrogenase (ASAD), EC 1.2.1.11
   L-Aspartate 4-semialdehyde + NADP+ + Phosphate <-> 4-Phospho-L-aspartate + H+ + NADPH  (cytosol)
   Genes: k141_11_14

3. L-allo-threonine dehydrogenase (ATHRDHr), EC 1.1.1.381
   L-Allo-threonine + NADP+ <-> L-2-Amino-3-oxobutanoate + H+ + NADPH  (cytosol)

4. Homoserine dehydrogenase (NADPH) (HSDy), EC 1.1.1.3
   L-Homoserine + NADP+ <-> L-Aspartate 4-semialdehyde + H+ + NADPH  (cytosol)
   Genes: k141_54_18 or k141_54_20

5. Dihydrodipicolinate synthase (DHDPS)
   L-Aspartate 4-semialdehyde + Pyruvate -> 2,3-Dihydrodipicolinate + 2 H2O + H+  (cytosol)
   Genes: k141_11_15

6. Dihydrodipicolinate reductase (NADPH) (DHDPRy), EC 1.3.1.26
   2,3-Dihydrodipicolinate + H+ + NADPH -> NADP+ + 2,3,4,5-Tetrahydrodipicolinate  (cytosol)
   Genes: k141_11_16

7. Tetrahydrodipicolinate succinylase (THDPS), EC 2.3.1.117
   H2O + Succinyl-CoA + 2,3,4,5-Tetrahydrodipicolinate -> CoA + N-Succinyl-2-L-amino-6-oxoheptanedioate  (cytosol)
   Genes: k141_4_5

8. Succinyldiaminopimelate transaminase (SDPTA), EC 2.6.1.17
   2-Oxoglutarate + N-Succinyl-LL-2,6-diaminoheptanedioate <-> L-Glutamate + N-Succinyl-2-L-amino-6-oxoheptanedioate  (cytosol)
   Genes: k141_54_26 or k141_56_32 or k141_64_32 or k141_84_61

9. Homoserine kinase (HSK), EC 2.7.1.39
   ATP + L-Homoserine -> ADP + H+ + O-Phospho-L-homoserine  (cytosol)
   Genes: k141_54_19

10. Threonine synthase (THRS), EC 4.2.3.1
   H2O + O-Phospho-L-homoserine -> Phosphate + L-Threonine  (cytosol)
   Genes: k141_8_11

11. Threonine aldolase (THRA), EC 4.1.2.48, 4.1.2.5
   L-Threonine -> Acetaldehyde + Glycine  (cytosol)
   Genes: k141_63_7 or k141_85_5

12. Succinyl-diaminopimelate desuccinylase (SDPDS), EC 3.5.1.18
   H2O + N-Succinyl-LL-2,6-diaminoheptanedioate -> LL-2,6-Diaminoheptanedioate + Succinate  (cytosol)
   Genes: k141_46_5 or k141_70_15 or k141_93_55

13. Diaminopimelate epimerase (DAPE), EC 5.1.1.7
   LL-2,6-Diaminoheptanedioate <-> Meso-2,6-Diaminoheptanedioate  (cytosol)
   Genes: k141_84_63

14. Diaminopimelate decarboxylase (DAPDC), EC 4.1.1.20
   Meso-2,6-Diaminoheptanedioate + H+ -> CO2 + L-Lysine  (cytosol)
   Genes: k141_8_4

15. L-allo-Threonine Aldolase (THRA2)
   L-Allo-threonine -> Acetaldehyde + Glycine  (cytosol)
   Genes: k141_63_7